Nucleotide salvage pathway in Staphylococcus aureus subsp aureus C427
Subsystem of AGORA2 Staphylococcus aureus subsp aureus C427, a genome-scale metabolic model of Staphylococcus aureus subsp aureus C427, version 2.01. It holds 4 reactions and 4 genes.

reaction | equation | compartment | EC | gene rule | PMID
Adenine Phosphoribosyltransferase | Adenine + 5-Phospho-alpha-D-ribose 1-diphosphate => AMP + Diphosphate | cytosol | 2.4.2.7, 2.4.2.8 | SASG_RS10540 | -
Guanine Phosphoribosyltransferase | Guanine + 5-Phospho-alpha-D-ribose 1-diphosphate => GMP + Diphosphate | cytosol | 2.4.2.22, 2.4.2.7, 2.4.2.8 | SASG_RS05075 | -
Hypoxanthine Phosphoribosyltransferase (Hypoxanthine) | Hypoxanthine + 5-Phospho-alpha-D-ribose 1-diphosphate => IMP + Diphosphate | cytosol | 2.4.2.8 | SASG_RS05075 | -
uracil phosphoribosyltransferase | 5-Phospho-alpha-D-ribose 1-diphosphate + uracil => Diphosphate + UMP | cytosol | 2.4.2.9 | (SASG_RS13410 or SASG_RS08075) and SASG_RS08075 | -